One subsystem of AGORA2 Streptococcus mutans 5SM3, a genome-scale metabolic model of Streptococcus mutans 5SM3, version 2.01: 11 reactions and 5 genes.

1. UDP-apiose:apigenin 7-O-beta-D-glucoside 2-O-beta-D-apiofuranosyltransferase
   Apigenin 7-O-beta-D-glucoside + UDP-apiose <-> Apigenin 7-O-[beta-D-apiosyl-(1->2)-beta-D-glucoside] + H+ + UDP  (cytosol)
   Genes: SMU50_RS00385

2. Digalacturonate hydrolase
   Digalacturonate + H2O <-> 2 D-Galacturonate  (cytosol)
   Genes: SMU50_RS02340

3. Inulin degradation by beta-2->1-fructanase
   29 H2O + Chicory inulin -> 29 D-Fructose + D-glucose  (cytosol)

4. Beta-2-1 fructan degradation, extracellular, EC 3.2.1.65
   2 H2O + Kestose (2 fru, 1 glc inulin-type fructo-oligosaccharide) -> 2 D-Fructose + D-glucose  (extracellular space)

5. Beta-2-1 fructan degradation, extracellular, EC 3.2.1.65
   4 H2O + Kestopentaose (4 fru, 1 glc inulin-type fructo-oligosaccharide) -> 4 D-Fructose + D-glucose  (extracellular space)

6. Beta-2-1 fructan degradation, extracellular, EC 3.2.1.65
   3 H2O + Kestotetraose (3 fru, 1 glc inulin-type fructo-oligosaccharide) -> 3 D-Fructose + D-glucose  (extracellular space)

7. a-galactosidase (stachyose), EC 3.2.1.22
   H2O + Stachyose <-> D-Galactose + Raffinose  (cytosol)
   Genes: WP_002279337.1 or SMU50_RS02370
   MetaNetX MNXR35877

8. Raffinose galactohydrolase, EC 3.2.1.22
   H2O + Raffinose -> D-Galactose + Sucrose  (cytosol)
   Genes: SMU50_RS02370 or WP_002279337.1
   MetaNetX MNXR32322

9. sucrose hydrolyzing enzyme, EC 3.2.1.26
   H2O + Sucrose -> D-Fructose + D-glucose  (cytosol)
   MetaNetX MNXR93687

10. raffinose hydrolyzing enzyme, EC 3.2.1.26
   H2O + Raffinose -> D-Fructose + Melibiose  (cytosol)
   Genes: SMU50_RS04230
   MetaNetX MNXR84097

11. a-galactosidase (melibiose), EC 3.2.1.22
   H2O + Melibiose -> D-Galactose + D-glucose  (cytosol)
   Genes: WP_002279337.1 or SMU50_RS02370
   MetaNetX MNXR93706

Subsystem: Plant polysaccharide degradation